Lactobacillus aviarius strain UMNLAv76 (Tjmoutinho/Lactobacillus): Alanine, aspartate and glutamate metabolism
Organism: Ligilactobacillus aviarius
6 reactions and 6 genes.
The model file names no subsystems; reactions are grouped by the subsystem or pathway that their identifiers have in BiGG, VMH, KEGG or MetaCyc, so a group may be only a fragment of its pathway.

1. Carbon-dioxide:ammonia ligase (ADP-forming,carbamate-phosphorylating) (rxn00113_c), EC 6.3.4.16, 6.3.4.16-
   H2O + 2 ATP + CO2 + NH3 <-> 2 ADP + Phosphate + 3 H+ + Carbamoylphosphate  (cytosol)
   Genes: 1606__SBML_DOTASBML_DOT__peg_._266

2. L-Aspartate:2-oxoglutarate aminotransferase (rxn00260_c), EC 2.6.1.1
   2-Oxoglutarate + L-Aspartate <-> L-Glutamate + Oxaloacetate  (cytosol)
   Genes: 1606__SBML_DOTASBML_DOT__peg_._1107

3. L-Glutamate:ammonia ligase (ADP-forming) (rxn00187_c), EC 6.3.1.2
   ATP + NH3 + L-Glutamate -> ADP + Phosphate + L-Glutamine + H+  (cytosol)
   Genes: 1606__SBML_DOTASBML_DOT__peg_._606

4. L-Glutamine amidohydrolase (rxn00189_c), EC 3.5.1.2, 3.5.1.38, 6.3.5.4
   H2O + L-Glutamine -> NH3 + L-Glutamate  (cytosol)
   Genes: 1606__SBML_DOTASBML_DOT__peg_._1301

5. L-glutamate 1-carboxy-lyase (4-aminobutanoate-forming) (rxn00194_c), EC 4.1.1.15
   L-Glutamate + H+ -> CO2 + GABA  (cytosol)
   Genes: 1606__SBML_DOTASBML_DOT__peg_._1131 or 1606__SBML_DOTASBML_DOT__peg_._1303

6. L-Glutamate:NADP+ oxidoreductase (transaminating) (rxn00085_c), EC 1.4.1.13
   NADPH + 2-Oxoglutarate + L-Glutamine + H+ -> NADP + 2 L-Glutamate  (cytosol)